Purine metabolism rn01100 Metabolic pathways rn01232 Nucleotide metabolism MODULE M00050 Guanine ribonucleotide biosynthesis, IMP => GDP,GTP in an organism or community that the file does not name
Subsystem of combined_model_with_databases_subs (diCenzo-Lab/011_2023_Soybean_FBA), a genome-scale metabolic model of an organism or community that the file does not name. It holds 11 reactions and 20 genes.

1. Shoot R GDPKIN-RXN p
   Shoot_MNXM30 + Shoot_MNXM3 <=> Shoot_MNXM51 + Shoot_MNXM7  (compartment p)
   Genes: Shoot_GN7V-52215 or Shoot_GN7V-56959

2. Shoot R GMP-SYN-NH3-RXN c
   Shoot_MNXM15 + Shoot_MNXM298 + Shoot_MNXM3 => Shoot_MNXM113 + Shoot_MNXM11 + Shoot_MNXM14 + 2 Shoot_MNXM1  (cytosol)

3. Shoot R GUANYL-KIN-RXN c
   Shoot_MNXM113 + Shoot_MNXM3 => Shoot_MNXM30 + Shoot_MNXM7  (cytosol)
   Genes: Shoot_GN7V-66692 or Shoot_GN7V-40631 or Shoot_GN7V-50096 or Shoot_GN7V-50294 or Shoot_GN7V-50818 or Shoot_GN7V-56129 or Shoot_GN7V-56831

4. Shoot R GDPKIN-RXN c
   Shoot_MNXM30 + Shoot_MNXM3 <=> Shoot_MNXM51 + Shoot_MNXM7  (cytosol)
   Genes: Shoot_GN7V-52215 or Shoot_GN7V-56959

5. Root R GDPKIN-RXN p
   Root_MNXM30 + Root_MNXM3 <=> Root_MNXM51 + Root_MNXM7  (compartment p)
   Genes: Root_GN7V-52215 or Root_GN7V-56959

6. Root R GMP-SYN-NH3-RXN c
   Root_MNXM15 + Root_MNXM298 + Root_MNXM3 => Root_MNXM113 + Root_MNXM11 + Root_MNXM14 + 2 Root_MNXM1  (cytosol)

7. Root R GUANYL-KIN-RXN c
   Root_MNXM113 + Root_MNXM3 => Root_MNXM30 + Root_MNXM7  (cytosol)
   Genes: Root_GN7V-66692 or Root_GN7V-40631 or Root_GN7V-50096 or Root_GN7V-50294 or Root_GN7V-50818 or Root_GN7V-56129 or Root_GN7V-56831

8. Root R GDPKIN-RXN c
   Root_MNXM30 + Root_MNXM3 <=> Root_MNXM51 + Root_MNXM7  (cytosol)
   Genes: Root_GN7V-52215 or Root_GN7V-56959

9. Nodule R GDPKIN-RXN c
   Nodule_MNXM30 + Nodule_MNXM3 <=> Nodule_MNXM51 + Nodule_MNXM7  (cytosol)
   Genes: Nodule_GN7V-52215

10. Nodule R GDPKIN-RXN p
   Nodule_MNXM30 + Nodule_MNXM3 <=> Nodule_MNXM51 + Nodule_MNXM7  (compartment p)
   Genes: Nodule_GN7V-52215

11. Bacteroid_NDPK1
   Bacteroid_MNXM30 + Bacteroid_MNXM3 <=> Bacteroid_MNXM51 + Bacteroid_MNXM7  (cytosol)
   Genes: Bacteroid_blr4119

Genes: Shoot_GN7V-52215, Shoot_GN7V-56959, Shoot_GN7V-66692, Shoot_GN7V-40631, Shoot_GN7V-50096, Shoot_GN7V-50294, Shoot_GN7V-50818, Shoot_GN7V-56129, Shoot_GN7V-56831, Root_GN7V-52215, Root_GN7V-56959, Root_GN7V-66692, Root_GN7V-40631, Root_GN7V-50096, Root_GN7V-50294, Root_GN7V-50818, Root_GN7V-56129, Root_GN7V-56831, Nodule_GN7V-52215, Bacteroid_blr4119